Biosynthesis of cofactors - Paremcibacter congregatus (part 2 of 2)
KEGG pathway ecog01240
Organism: Paremcibacter congregatus (Prokaryotes > Bacteria > Alphaproteobacteria > Paremcibacter)
Projected from a reference pathway through KEGG orthologs, so not all of it need apply to this organism.

[Pimeloyl-ACP biosynthesis, BioC-BioH pathway, malonyl-ACP => pimeloyl-ACP (module M00572, partly present)]
5. Enoylglutaryl-[acp] methyl ester => Glutaryl-[acp] methyl ester. Enoylglutaryl-[acp] methyl ester + NADPH + H+ <=> Glutaryl-[acp] methyl ester + NADP+ (R10118, EC 1.3.1.10). Catalysed by enoyl-[acyl-carrier protein] reductase I: fabI (FIV45_05790).
6. Glutaryl-[acp] methyl ester => 3-Ketopimeloyl-[acp] methyl ester. Glutaryl-[acp] methyl ester + Malonyl-[acyl-carrier protein] <=> 3-Ketopimeloyl-[acp] methyl ester + CO2 + Acyl-carrier protein (R10119, EC 2.3.1.179). Catalysed by 3-oxoacyl-[acyl-carrier-protein] synthase II: fabF.
7. 3-Ketopimeloyl-[acp] methyl ester => 3-Hydroxypimeloyl-[acp] methyl ester. 3-Ketopimeloyl-[acp] methyl ester + NADPH + H+ <=> 3-Hydroxypimeloyl-[acp] methyl ester + NADP+ (R10120, EC 1.1.1.100). Catalysed by 3-oxoacyl-[acyl-carrier protein] reductase: FIV45_05065, fabG.
8. 3-Hydroxypimeloyl-[acp] methyl ester => Enoylpimeloyl-[acp] methyl ester. 3-Hydroxypimeloyl-[acp] methyl ester <=> Enoylpimeloyl-[acp] methyl ester + H2O (R10121, EC 4.2.1.59). Catalysed by 3-hydroxyacyl-[acyl-carrier-protein] dehydratase: fabZ.
9. Enoylpimeloyl-[acp] methyl ester => Pimeloyl-[acyl-carrier protein] methyl ester. Enoylpimeloyl-[acp] methyl ester + NADPH + H+ <=> Pimeloyl-[acyl-carrier protein] methyl ester + NADP+ (R10122, EC 1.3.1.10). Catalysed by enoyl-[acyl-carrier protein] reductase I: fabI.
10. Pimeloyl-[acyl-carrier protein] methyl ester => Pimeloyl-[acyl-carrier protein]. Reaction R09725. No gene is listed for this step.

[Ubiquinone biosynthesis, prokaryotes, chorismate (+ polyprenyl-PP) => ubiquinol (module M00117, partly present)]
1. Chorismate <=> 4-Hydroxybenzoate. Reaction R01302. No gene is listed for this step.
2. 4-Hydroxybenzoate + all-trans-Polyprenyl diphosphate => 4-Hydroxy-3-polyprenylbenzoate. all-trans-Polyprenyl diphosphate + 4-Hydroxybenzoate <=> 4-Hydroxy-3-polyprenylbenzoate + Diphosphate (R05000, EC 2.5.1.39). Catalysed by 4-hydroxybenzoate polyprenyltransferase: FIV45_01460.
3. 4-Hydroxy-3-polyprenylbenzoate => 2-Polyprenylphenol. 2-Polyprenylphenol + CO2 <=> 4-Hydroxy-3-polyprenylbenzoate (R04985, EC 4.1.1.98). Catalysed by 4-hydroxy-3-polyprenylbenzoate decarboxylase: FIV45_01425; flavin prenyltransferase: FIV45_01825.
4. 2-Polyprenylphenol => 2-Polyprenyl-6-hydroxyphenol. Reaction R08768. No gene is listed for this step.
5. 2-Polyprenyl-6-hydroxyphenol => 2-Polyprenyl-6-methoxyphenol. 2-Polyprenyl-6-hydroxyphenol + S-Adenosyl-L-methionine <=> 2-Polyprenyl-6-methoxyphenol + S-Adenosyl-L-homocysteine (R08769, EC 2.1.1.222). Catalysed by 2-polyprenyl-6-hydroxyphenyl methylase / 3-demethylubiquinone-9 3-methyltransferase: ubiG (FIV45_17775).
6. 2-Polyprenyl-6-methoxyphenol => 2-Methoxy-6-all-trans-polyprenyl-1,4-benzoquinol. 2-Polyprenyl-6-methoxyphenol + Oxygen <=> 2-Methoxy-6-all-trans-polyprenyl-1,4-benzoquinol + H2O (R12658, EC 1.14.13.-). Catalysed by 2-octaprenyl-6-methoxyphenol hydroxylase: FIV45_00350.
7. 2-Methoxy-6-all-trans-polyprenyl-1,4-benzoquinol => 5-Methoxy-2-methyl-3-(all-trans-polyprenyl)benzene-1,4-diol. S-Adenosyl-L-methionine + 2-Methoxy-6-all-trans-polyprenyl-1,4-benzoquinol <=> S-Adenosyl-L-homocysteine + 5-Methoxy-2-methyl-3-(all-trans-polyprenyl)benzene-1,4-diol (R09737, EC 2.1.1.201). Catalysed by demethylmenaquinone methyltransferase / 2-methoxy-6-polyprenyl-1,4-benzoquinol methylase: ubiE (FIV45_18335).
8. 5-Methoxy-2-methyl-3-(all-trans-polyprenyl)benzene-1,4-diol => 3-Demethylubiquinol. 5-Methoxy-2-methyl-3-(all-trans-polyprenyl)benzene-1,4-diol + Reduced acceptor + Oxygen <=> 3-Demethylubiquinol + Acceptor + H2O (R12067, EC 1.14.99.60). Catalysed by 3-demethoxyubiquinol 3-hydroxylase: FIV45_15290.
9. 3-Demethylubiquinol => Ubiquinol. S-Adenosyl-L-methionine + 3-Demethylubiquinol <=> S-Adenosyl-L-homocysteine + Ubiquinol (R12657, EC 2.1.1.64). Catalysed by 2-polyprenyl-6-hydroxyphenyl methylase / 3-demethylubiquinone-9 3-methyltransferase: ubiG.

[Ubiquinone biosynthesis, O2-independent, prokaryotes, chorismate (+ polyprenyl-PP) => ubiquinol (module M00989, partly present)]
1. Chorismate <=> 4-Hydroxybenzoate. Reaction R01302. No gene is listed for this step.
2. 4-Hydroxybenzoate + all-trans-Polyprenyl diphosphate => 4-Hydroxy-3-polyprenylbenzoate. Reaction R05000 (FIV45_01460), as in step 2 of module M00117.
3. 4-Hydroxy-3-polyprenylbenzoate => 2-Polyprenylphenol. Reaction R04985 (FIV45_01425, FIV45_01825), as in step 3 of module M00117.
4. 2-Polyprenylphenol => 2-Polyprenyl-6-hydroxyphenol. 2-Polyprenylphenol + Prephenate + Acceptor <=> 2-Polyprenyl-6-hydroxyphenol + Phenylpyruvate + CO2 + Reduced acceptor (R13439, EC 1.97.1.15). Catalysed by 2-(all-trans-polyprenyl)phenol 6-hydroxylase (prephenate) UbiU: FIV45_16095; 2-(all-trans-polyprenyl)phenol 6-hydroxylase (prephenate) UbiV: FIV45_16100.
5. 2-Polyprenyl-6-hydroxyphenol => 2-Polyprenyl-6-methoxyphenol. Reaction R08769 (ubiG), as in step 5 of module M00117.
6. 2-Polyprenyl-6-methoxyphenol => 2-Methoxy-6-all-trans-polyprenyl-1,4-benzoquinol. 2-Polyprenyl-6-methoxyphenol + Prephenate + Acceptor <=> 2-Methoxy-6-all-trans-polyprenyl-1,4-benzoquinol + Phenylpyruvate + CO2 + Reduced acceptor (R13440, EC 1.97.1.15). Catalysed by 2-(all-trans-polyprenyl)phenol 6-hydroxylase (prephenate) UbiU: FIV45_16095; 2-(all-trans-polyprenyl)phenol 6-hydroxylase (prephenate) UbiV: FIV45_16100.
7. 2-Methoxy-6-all-trans-polyprenyl-1,4-benzoquinol => 5-Methoxy-2-methyl-3-(all-trans-polyprenyl)benzene-1,4-diol. Reaction R09737 (ubiE), as in step 7 of module M00117.
8. 5-Methoxy-2-methyl-3-(all-trans-polyprenyl)benzene-1,4-diol => 3-Demethylubiquinol. 5-Methoxy-2-methyl-3-(all-trans-polyprenyl)benzene-1,4-diol + Prephenate + Acceptor <=> 3-Demethylubiquinol + Phenylpyruvate + CO2 + Reduced acceptor (R13441, EC 1.97.1.15). Catalysed by 2-(all-trans-polyprenyl)phenol 6-hydroxylase (prephenate) UbiU: FIV45_16095; 2-(all-trans-polyprenyl)phenol 6-hydroxylase (prephenate) UbiV: FIV45_16100.
9. 3-Demethylubiquinol => Ubiquinol. Reaction R12657 (ubiG), as in step 9 of module M00117.

[De novo pyrimidine biosynthesis, glutamine (+ PRPP) => UMP (module M00051, partly present)]
1. L-Glutamine => Carbamoyl phosphate. 2 ATP + L-Glutamine + HCO3- + H2O <=> 2 ADP + Orthophosphate + L-Glutamate + Carbamoyl phosphate (R00575, EC 6.3.5.5). Catalysed by carbamoyl-phosphate synthase large subunit: carB (FIV45_02090); carbamoyl-phosphate synthase small subunit: carA (FIV45_02095).
2. Carbamoyl phosphate => N-Carbamoyl-L-aspartate. Carbamoyl phosphate + L-Aspartate <=> Orthophosphate + N-Carbamoyl-L-aspartate (R01397, EC 2.1.3.2). Catalysed by aspartate carbamoyltransferase catalytic subunit: FIV45_08600.
3. N-Carbamoyl-L-aspartate => (S)-Dihydroorotate. (S)-Dihydroorotate + H2O <=> N-Carbamoyl-L-aspartate (R01993, EC 3.5.2.3). Catalysed by dihydroorotase: FIV45_04825, FIV45_08605, pyrC (FIV45_12765).
4. (S)-Dihydroorotate => Orotate. (S)-Dihydroorotate + Quinone <=> Orotate + Hydroquinone (R01868, EC 1.3.5.2). Catalysed by dihydroorotate dehydrogenase: FIV45_06700.
5. Orotate + 5-Phospho-alpha-D-ribose 1-diphosphate => Orotidine 5'-phosphate. Orotidine 5'-phosphate + Diphosphate <=> Orotate + 5-Phospho-alpha-D-ribose 1-diphosphate (R01870, EC 2.4.2.10). Catalysed by orotate phosphoribosyltransferase: FIV45_09590.
6. Orotidine 5'-phosphate => UMP. Orotidine 5'-phosphate <=> UMP + CO2 (R00965, EC 4.1.1.23). Catalysed by orotidine-5'-phosphate decarboxylase: pyrF (FIV45_01030).

[Thiamine biosynthesis, prokaryotes, AIR (+ DXP/tyrosine) => TMP/TPP (module M00127, partly present)]
1. Sulfur-carrier protein => Adenylyl-[sulfur-carrier protein]. Reaction R07459. No gene is listed for this step.
2. Adenylyl-[sulfur-carrier protein] => Thiocarboxy-[sulfur-carrier protein]. Reaction R07461. No gene is listed for this step.
3. New starting compound: L-Tyrosine => Iminoglycine. Reaction R10246. No gene is listed for this step.
4. 1-Deoxy-D-xylulose 5-phosphate + Iminoglycine + Thiocarboxy-[sulfur-carrier protein] => 2-[(2R,5Z)-2-Carboxy-4-methylthiazol-5(2H)-ylidene]ethyl phosphate. 1-Deoxy-D-xylulose 5-phosphate + Iminoglycine + Thiocarboxy-[sulfur-carrier protein] <=> 2-[(2R,5Z)-2-Carboxy-4-methylthiazol-5(2H)-ylidene]ethyl phosphate + Sulfur-carrier protein + 2 H2O (R10247, EC 2.8.1.10). Catalysed by thiazole synthase: FIV45_09385.
5. 2-[(2R,5Z)-2-Carboxy-4-methylthiazol-5(2H)-ylidene]ethyl phosphate => 2-(2-Carboxy-4-methylthiazol-5-yl)ethyl phosphate. Reaction R09977. No gene is listed for this step.
6. New starting compound: Aminoimidazole ribotide => 4-Amino-2-methyl-5-(phosphooxymethyl)pyrimidine. Aminoimidazole ribotide + S-Adenosyl-L-methionine <=> 4-Amino-2-methyl-5-(phosphooxymethyl)pyrimidine + 5'-Deoxyadenosine + L-Methionine + Formate + CO (R03472, EC 4.1.99.17). Catalysed by phosphomethylpyrimidine synthase: thiC (FIV45_08580).
7. 4-Amino-2-methyl-5-(phosphooxymethyl)pyrimidine => 4-Amino-5-hydroxymethyl-2-methylpyrimidine diphosphate. ATP + 4-Amino-2-methyl-5-(phosphooxymethyl)pyrimidine <=> ADP + 4-Amino-5-hydroxymethyl-2-methylpyrimidine diphosphate (R04509, EC 2.7.4.7). Catalysed by hydroxymethylpyrimidine/phosphomethylpyrimidine kinase: thiD (FIV45_05270).
8. 4-Amino-5-hydroxymethyl-2-methylpyrimidine diphosphate + 2-(2-Carboxy-4-methylthiazol-5-yl)ethyl phosphate => Thiamin monophosphate. 4-Amino-5-hydroxymethyl-2-methylpyrimidine diphosphate + 2-(2-Carboxy-4-methylthiazol-5-yl)ethyl phosphate <=> Thiamin monophosphate + Diphosphate + CO2 (R10712, EC 2.5.1.3). Catalysed by thiamine-phosphate pyrophosphorylase: FIV45_00450, thiE (FIV45_04940).
9. Thiamin monophosphate => Thiamin diphosphate. ATP + Thiamin monophosphate <=> ADP + Thiamin diphosphate (R00617, EC 2.7.4.16). Catalysed by thiamine-monophosphate kinase: thiL (FIV45_08965).

[Pyridoxal phosphate biosynthesis, erythrose-4P => pyridoxal-P (module M00124, partly present)]
1. D-Erythrose 4-phosphate <=> 4-Phospho-D-erythronate. Reaction R01825. No gene is listed for this step.
2. 4-Phospho-D-erythronate <=> 2-Oxo-3-hydroxy-4-phosphobutanoate. Reaction R04210. No gene is listed for this step.
3. 2-Oxo-3-hydroxy-4-phosphobutanoate <=> O-Phospho-4-hydroxy-L-threonine. O-Phospho-4-hydroxy-L-threonine + 2-Oxoglutarate <=> 2-Oxo-3-hydroxy-4-phosphobutanoate + L-Glutamate (R05085, EC 2.6.1.52). Catalysed by phosphoserine aminotransferase: FIV45_04725.
4. O-Phospho-4-hydroxy-L-threonine => 2-Amino-3-oxo-4-phosphonooxybutyrate. O-Phospho-4-hydroxy-L-threonine + NAD+ <=> 2-Amino-3-oxo-4-phosphonooxybutyrate + NADH + H+ (R05681, EC 1.1.1.262). Catalysed by 4-hydroxythreonine-4-phosphate dehydrogenase: pdxA (FIV45_07140).
5. 2-Amino-3-oxo-4-phosphonooxybutyrate => 3-Amino-2-oxopropyl phosphate. 2-Amino-3-oxo-4-phosphonooxybutyrate <=> 3-Amino-2-oxopropyl phosphate + CO2 (R07406, EC 1.1.1.262). Catalysed by 4-hydroxythreonine-4-phosphate dehydrogenase: pdxA.
6. 3-Amino-2-oxopropyl phosphate => Pyridoxine phosphate. 3-Amino-2-oxopropyl phosphate + 1-Deoxy-D-xylulose 5-phosphate <=> Pyridoxine phosphate + Orthophosphate + 2 H2O (R05838, EC 2.6.99.2). Catalysed by pyridoxine 5-phosphate synthase: FIV45_09580.
7. Pyridoxine phosphate => Pyridoxal phosphate. Pyridoxine phosphate + Oxygen <=> Hydrogen peroxide + Pyridoxal phosphate (R00278, EC 1.4.3.5). Catalysed by pyridoxamine 5'-phosphate oxidase: pdxH (FIV45_05810).

[NAD biosynthesis, tryptophan => quinolinate => NAD (module M00912, partly present)]
1. L-Tryptophan => L-Formylkynurenine. L-Tryptophan + Oxygen <=> L-Formylkynurenine (R00678, EC 1.13.11.11). Catalysed by tryptophan 2,3-dioxygenase: kynA (FIV45_08500).
2. L-Formylkynurenine => L-Kynurenine. Reaction R01959. No gene is listed for this step.
3. L-Kynurenine => 3-Hydroxy-L-kynurenine. Reaction R01960. No gene is listed for this step.
4. 3-Hydroxy-L-kynurenine => 3-Hydroxyanthranilate. 3-Hydroxy-L-kynurenine + H2O <=> 3-Hydroxyanthranilate + L-Alanine (R02668, EC 3.7.1.3). Catalysed by kynureninase: kynU (FIV45_08485).
5. 3-Hydroxyanthranilate => 2-Amino-3-carboxymuconate semialdehyde. Reaction R02665. No gene is listed for this step.
6. 2-Amino-3-carboxymuconate semialdehyde => Quinolinate. Quinolinate + H2O <=> 2-Amino-3-carboxymuconate semialdehyde (R04293). Non-enzymatic.
7. Quinolinate => Nicotinate D-ribonucleotide. Reaction R03348 (nadC), as in step 3 of module M00115.
8. Nicotinate D-ribonucleotide => Deamino-NAD+. Reaction R03005 (FIV45_15650), as in step 4 of module M00115.
9. Deamino-NAD+ => NAD+. Reaction R00189 (FIV45_07020), as in step 5 of module M00115.

[Pantothenate biosynthesis, valine/L-aspartate => pantothenate (module M00119, partly present)]
1. L-Valine <=> 3-Methyl-2-oxobutanoic acid. L-Valine + 2-Oxoglutarate <=> 3-Methyl-2-oxobutanoic acid + L-Glutamate (R01214, EC 2.6.1.42). Catalysed by branched-chain amino acid aminotransferase: FIV45_02630, FIV45_07975, FIV45_10210, FIV45_17465.
2. 3-Methyl-2-oxobutanoic acid => 2-Dehydropantoate. 5,10-Methylenetetrahydrofolate + 3-Methyl-2-oxobutanoic acid + H2O <=> Tetrahydrofolate + 2-Dehydropantoate (R01226, EC 2.1.2.11). Catalysed by 3-methyl-2-oxobutanoate hydroxymethyltransferase: panB (FIV45_10645).
3. 2-Dehydropantoate => (R)-Pantoate. (R)-Pantoate + NADP+ <=> 2-Dehydropantoate + NADPH + H+ (R02472, EC 1.1.1.169). Catalysed by 2-dehydropantoate 2-reductase: FIV45_08390.
4. New starting compound: L-Aspartate => beta-Alanine. Reaction R00489. No gene is listed for this step.
5. (R)-Pantoate + beta-Alanine => Pantothenate. ATP + (R)-Pantoate + beta-Alanine <=> AMP + Diphosphate + Pantothenate (R02473, EC 6.3.2.1). Catalysed by pantoate--beta-alanine ligase: FIV45_08730.

[Further reactions]
Uroporphyrinogen III => Precorrin 2. 2 S-Adenosyl-L-methionine + Uroporphyrinogen III <=> 2 S-Adenosyl-L-homocysteine + Precorrin 2 (R03194, EC 2.1.1.107). Catalysed by uroporphyrin-III C-methyltransferase: cobA (FIV45_12960).
Sirohydrochlorin => Cobalt-sirohydrochlorin. Sirohydrochlorin + Cobalt ion <=> Cobalt-sirohydrochlorin + 2 H+ (R05807, EC 4.99.1.3). Catalysed by sirohydrochlorin cobaltochelatase: FIV45_16080.
Hydrogenobyrinate a,c diamide => Cob(II)yrinate a,c diamide. Hydrogenobyrinate a,c diamide + Cobalt ion + ATP + H2O <=> Cob(II)yrinate a,c diamide + Orthophosphate + ADP + H+ (R05227, EC 6.6.1.2). Catalysed by cobaltochelatase CobN: FIV45_12025; cobaltochelatase CobS: cobS (FIV45_14855); cobaltochelatase CobT: cobT (FIV45_14860).
Demethylmenaquinol => Menaquinol. Demethylmenaquinol + S-Adenosyl-L-methionine <=> Menaquinol + S-Adenosyl-L-homocysteine (R09736, EC 2.1.1.163). Catalysed by demethylmenaquinone methyltransferase / 2-methoxy-6-polyprenyl-1,4-benzoquinol methylase: ubiE.
Coproporphyrin III => Fe-coproporphyrin III. Fe-coproporphyrin III + 2 H+ <=> Coproporphyrin III + Fe2+ (R11329, EC 4.99.1.9). Catalysed by protoporphyrin/coproporphyrin ferrochelatase: FIV45_06745, hemH.
D-Fructose 6-phosphate => D-Mannose 6-phosphate. D-Mannose 6-phosphate <=> D-Fructose 6-phosphate (R00772, EC 5.3.1.8). Catalysed by mannose-6-phosphate isomerase: FIV45_05390.
Glycine => 5-Aminolevulinate. Succinyl-CoA + Glycine <=> 5-Aminolevulinate + CoA + CO2 (R00830, EC 2.3.1.37). Catalysed by 5-aminolevulinate synthase: hemA (FIV45_09015).
Thiamin monophosphate => Thiamine. Thiamin monophosphate + H2O <=> Thiamine + Orthophosphate (R02135, EC 3.1.3.1). Catalysed by alkaline phosphatase: FIV45_03095, FIV45_12620.
3-Aminopropanal => beta-Alanine. 3-Aminopropanal + NAD+ + H2O <=> beta-Alanine + NADH + H+ (R00904, EC 1.2.1.3). Catalysed by aldehyde dehydrogenase (NAD+): FIV45_04120.
8-Amino-7-(carboxyamino)nonanoate => Dethiobiotin. 8-Amino-7-(carboxyamino)nonanoate + ATP <=> Dethiobiotin + ADP + Orthophosphate (R12934, EC 6.3.3.3). Catalysed by dethiobiotin synthetase: bioD.
Chorismate => 4-Amino-4-deoxychorismate. Chorismate + L-Glutamine <=> 4-Amino-4-deoxychorismate + L-Glutamate (R01716, EC 2.6.1.85). Catalysed by para-aminobenzoate synthetase / 4-amino-4-deoxychorismate lyase: pabB (FIV45_13815).
4-Amino-4-deoxychorismate => 4-Aminobenzoate. 4-Amino-4-deoxychorismate <=> 4-Aminobenzoate + Pyruvate (R05553, EC 4.1.3.38). Catalysed by para-aminobenzoate synthetase / 4-amino-4-deoxychorismate lyase: pabB.
Heme => Heme O. Heme + H2O + trans,trans-Farnesyl diphosphate <=> Heme O + Diphosphate (R07411, EC 2.5.1.141). Catalysed by heme o synthase: FIV45_04480.
Heme O => Heme A. Heme O + H2O + 2 Acceptor <=> Heme A + 2 Reduced acceptor (R07412, EC 1.17.99.9). Catalysed by heme a synthase: FIV45_13605.
GTP => 7,8-Dihydroneopterin 3'-triphosphate. GTP + H2O <=> 7,8-Dihydroneopterin 3'-triphosphate + Formate (R00424, EC 3.5.4.16). Catalysed by GTP cyclohydrolase IA: folE.
7,8-Dihydroneopterin 3'-triphosphate => 6-Pyruvoyltetrahydropterin. 7,8-Dihydroneopterin 3'-triphosphate <=> 6-Pyruvoyltetrahydropterin + Triphosphate (R04286, EC 4.2.3.12). Catalysed by 6-pyruvoyltetrahydropterin/6-carboxytetrahydropterin synthase: FIV45_00375.
4-Methyl-5-(2-phosphooxyethyl)thiazole + 4-Amino-5-hydroxymethyl-2-methylpyrimidine diphosphate => Thiamin monophosphate. 4-Amino-5-hydroxymethyl-2-methylpyrimidine diphosphate + 4-Methyl-5-(2-phosphooxyethyl)thiazole <=> Diphosphate + Thiamin monophosphate (R03223, EC 2.5.1.3). Catalysed by thiamine-phosphate pyrophosphorylase: FIV45_00450, thiE.
NAD+ => NADP+. ATP + NAD+ <=> ADP + NADP+ (R00104, EC 2.7.1.23). Catalysed by NAD+ kinase: FIV45_09750.
Dihydrofolate <=> Folate. Dihydrofolate + NAD+ <=> Folate + NADH + H+ (R02235, EC 1.5.1.3). Catalysed by dihydrofolate reductase: FIV45_01605.
Folate => Tetrahydrofolate. Tetrahydrofolate + 2 NAD+ <=> Folate + 2 NADH + 2 H+ (R00937, EC 1.5.1.3). Catalysed by dihydrofolate reductase: FIV45_01605.
Tetrahydrofolate <=> THF-L-glutamate. ATP + Tetrahydrofolate + L-Glutamate <=> ADP + Orthophosphate + THF-L-glutamate (R00942, EC 6.3.2.17). Catalysed by dihydrofolate synthase / folylpolyglutamate synthase: FIV45_01005.
Folate => Tetrahydrofolate. Tetrahydrofolate + 2 NADP+ <=> Folate + 2 NADPH + 2 H+ (R00940, EC 1.5.1.3). Catalysed by dihydrofolate reductase: FIV45_01605.
Dihydrofolate <=> Folate. Dihydrofolate + NADP+ <=> Folate + NADPH + H+ (R02236, EC 1.5.1.3). Catalysed by dihydrofolate reductase: FIV45_01605.
UDP-glucuronate <=> UDP-D-galacturonate (R01385, EC 5.1.3.6). Catalysed by UDP-glucuronate 4-epimerase: FIV45_06185.
4-Amino-5-hydroxymethyl-2-methylpyrimidine => 4-Amino-2-methyl-5-(phosphooxymethyl)pyrimidine. ATP + 4-Amino-5-hydroxymethyl-2-methylpyrimidine <=> ADP + 4-Amino-2-methyl-5-(phosphooxymethyl)pyrimidine (R03471, EC 2.7.1.49). Catalysed by hydroxymethylpyrimidine/phosphomethylpyrimidine kinase: thiD.
Enzyme N6-(dihydrolipoyl)lysine <=> Enzyme N6-(lipoyl)lysine. Enzyme N6-(dihydrolipoyl)lysine + NAD+ <=> Enzyme N6-(lipoyl)lysine + NADH + H+ (R07618, EC 1.8.1.4). Catalysed by dihydrolipoyl dehydrogenase: FIV45_00865, lpdA (FIV45_07360), lpdA (FIV45_08460).
L-Methionine => S-Adenosyl-L-methionine. Orthophosphate + Diphosphate + S-Adenosyl-L-methionine <=> ATP + L-Methionine + H2O (R00177, EC 2.5.1.6). Catalysed by S-adenosylmethionine synthetase: FIV45_18220.
Cob(I)alamin => Cobamide coenzyme. ATP + Cob(I)alamin <=> Triphosphate + Cobamide coenzyme (R01492, EC 2.5.1.17). Catalysed by cob(I)alamin adenosyltransferase: FIV45_15350; cob(I)alamin adenosyltransferase: cobO.
3-(4-Hydroxyphenyl)pyruvate => Homogentisate. 3-(4-Hydroxyphenyl)pyruvate + Oxygen <=> Homogentisate + CO2 (R02521, EC 1.13.11.27). Catalysed by 4-hydroxyphenylpyruvate dioxygenase: hppD (FIV45_04390).
L-Cysteine => [Enzyme]-S-sulfanylcysteine. [Enzyme]-cysteine + L-Cysteine <=> [Enzyme]-S-sulfanylcysteine + L-Alanine (R07460, EC 2.8.1.7). Catalysed by cysteine desulfurase: FIV45_08395, FIV45_08400.
Reduced FMN => Dimethylbenzimidazole. Reduced FMN + Oxygen <=> Dimethylbenzimidazole + D-Erythrose 4-phosphate + H2O (R09083, EC 1.13.11.79). Catalysed by 5,6-dimethylbenzimidazole synthase: bluB (FIV45_04675).
7,8-Dihydrobiopterin => Tetrahydrobiopterin. Tetrahydrobiopterin + NADP+ <=> 7,8-Dihydrobiopterin + NADPH + H+ (R11765, EC 1.5.1.3). Catalysed by dihydrofolate reductase: FIV45_01605.
THF-polyglutamate <=> THF-polyglutamate. ATP + THF-polyglutamate(n) + L-Glutamate <=> ADP + Orthophosphate + THF-polyglutamate(n+1) (R04241, EC 6.3.2.17). Catalysed by dihydrofolate synthase / folylpolyglutamate synthase: FIV45_01005.

[Other genes on the map]
FIV45_16090: hypothetical protein [K24843]

[Modules complete in this genome]
Tetrahydrofolate biosynthesis, GTP => THF (M00126)
Adenine ribonucleotide biosynthesis, IMP => ADP,ATP (M00049)
Pyrimidine ribonucleotide biosynthesis, UMP => UDP/UTP,CDP/CTP (M00052)
C1-unit interconversion, prokaryotes (M00140)
NAD biosynthesis, aspartate => quinolinate => NAD (M00115)
Glutathione biosynthesis, glutamate => glutathione (M00118)
Coenzyme A biosynthesis, pantothenate => CoA (M00120)
Cobalamin biosynthesis, cobyrinate a,c-diamide => cobalamin (M00122)
Biotin biosynthesis, pimeloyl-ACP/CoA => biotin (M00123)
Lipoic acid biosynthesis, plants and bacteria, octanoyl-ACP => dihydrolipoyl-E2/H (M00881)
Molybdenum cofactor biosynthesis, GTP => molybdenum cofactor (M00880)
